One subsystem of AGORA2 Enterococcus faecalis B1532, a genome-scale metabolic model of Enterococcus faecalis B1532, version 2.01: 11 reactions and 16 genes.

1. S-adenosylhomocysteine nucleosidase reversible, EC 3.2.2.9
   S-Adenosyl-L-homocysteine + H2O <=> Adenine + S-Ribosyl-L-homocysteine  (cytosol)
   Genes: S97_RS16605 and S97_RS16605

2. S-ribosylhomocysteine cleavage enzyme, EC 4.4.1.21
   S-Ribosyl-L-homocysteine => 4,5-dihydroxy-2,3-pentanedione + L-homocysteine  (cytosol)
   Genes: S97_RS09815

3. Cystathionine Beta-Synthase, EC 4.2.1.22
   L-homocysteine + L-serine => L-cystathionine + H2O  (cytosol)
   Genes: 1157344.3.1526_5.peg or 1157344.3.277_8.peg

4. Cystathionine G-Lyase, EC 4.4.1.1
   L-cystathionine + H2O => 2-Oxobutanoate + L-cysteine + Ammonium  (cytosol)
   Genes: S97_RS05405

5. Cysteine Desulfhydrase, EC 4.4.1.1
   L-cysteine + H2O => Hydrogen sulfide + Ammonium + Pyruvate  (cytosol)
   Genes: S97_RS05405 or (S97_RS19685 or S97_RS17560)

6. cysteine synthase, EC 2.5.1.47
   O-Acetyl-L-serine + Hydrogen sulfide => Acetate + L-cysteine + H+  (cytosol)
   Genes: 1157344.3.1526_5.peg or 1157344.3.277_8.peg

7. cysteine synthase (Thiosulfate), EC 2.5.1.47
   O-Acetyl-L-serine + Reduced thioredoxin + thiosulfate(2-) <=> Acetate + L-cysteine + H+ + Sulfite + Oxidized thioredoxin  (cytosol)
   Genes: S97_RS11765

8. L-methionine-S-oxide reductase, reversible, EC 1.8.4.13, 1.8.4.14
   L-Methionine Sulfoxide + Reduced thioredoxin <=> H2O + L-methionine + Oxidized thioredoxin  (cytosol)
   Genes: S97_RS12220

9. Methionine Adenosyltransferase, EC 2.5.1.6
   ATP + H2O + L-methionine => S-Adenosyl-L-methionine + phosphate + Diphosphate  (cytosol)
   Genes: S97_RS07850

10. Serine acetyltransferase (EC 2.3.1.30)
   Acetyl-CoA + L-serine => O-Acetyl-L-serine + CoA  (cytosol)
   Genes: 1157344.3.1094_3.peg or 1157344.3.86_1.peg

11. L-Serine Ammonia-Lyase Ec:4.3.1.17
   L-serine => Ammonium + Pyruvate  (cytosol)
   Genes: (S97_RS04610 or S97_RS16720) and (S97_RS16725 or S97_RS04615)

Subsystem: Methionine and cysteine metabolism